Citric acid cycle in Lactobacillus iners LactinV 03V1 b
Subsystem of AGORA2 Lactobacillus iners LactinV 03V1 b, a genome-scale metabolic model of Lactobacillus iners LactinV 03V1 b, version 2.01. It holds 3 reactions.
Reactions are grouped by the subsystem they have in other AGORA2 strains.

reaction | equation | compartment | EC | gene rule | PMID
fumarate reductase | Fumarate + Menaquinol 8 -> Menaquinone 8 + Succinate | cytoplasm | 1.3.99.1 | - | -
fumarate reductase | 2-Demethylmenaquinol 8 + Fumarate -> 2-Demethylmenaquinone 8 + Succinate | cytoplasm | 1.3.99.1 | - | -
fumarate reductase | Fumarate + Ubiquinol-8 -> Ubiquinone-8 + Succinate | cytoplasm | 1.3.99.1 | - | -